Path2Models BMID000000140463: Benzoxazinoid biosynthesis
Organism: Ralstonia metallidurans (strain CH34 / ATCC 43123 / DSM 2839)
1 reaction and 3 genes.
The model assigns no subsystems; reactions are grouped by the KEGG pathway of their KEGG reaction, so a group may be only a fragment of its pathway. Arrows are two-way because the pipeline did not curate directions.

1. (1S,2R)-1-C-(indol-3-yl)glycerol 3-phosphate D-glyceraldehyde-3-phosphate-lyase, EC 4.1.2.8, 4.2.1.20
   indole + D-glyceraldehyde 3-phosphate <=> (1S,2R)-1-C-(indol-3-yl)glycerol 3-phosphate(2-)  (intracellular)
   Genes: Rmet_2465 or MetaCyc_GJ5G_2623_MONOMER or MetaCyc_GJ5G_2625_MONOMER
   KEGG R02340